One subsystem of W298_S161.asm1 (Gibbons-Lab/2023_cdiff_venturelli), a genome-scale metabolic model of an organism or community that the file does not name: 62 reactions and 3 genes.
The model file names no subsystems; reactions are grouped by the subsystem or pathway that their identifiers have in BiGG, VMH, KEGG or MetaCyc, so a group may be only a fragment of its pathway.

- 2-Acyl-sn-glycero-3-phosphoglycerol (n-C14:0) + ATP + Tetradecanoate (n-C14:0) -> AMP + Phosphatidylglycerol (ditetradecanoyl, n-C14:0) + Diphosphate in the cytosol. 2-acyl-glycerophospho-glycerol acyltransferase (n-C14:0), no gene assigned. MetaNetX MNXR94772.
- 2-Acyl-sn-glycero-3-phosphoglycerol (n-C16:0) + ATP + Hexadecanoate (n-C16:0) -> AMP + Phosphatidylglycerol (dihexadecanoyl, n-C16:0) + Diphosphate in the cytosol. 2-acyl-glycerophospho-glycerol acyltransferase (n-C16:0), no gene assigned. MetaNetX MNXR94774.
- 2-Acyl-sn-glycero-3-phosphoglycerol (n-C18:0) + ATP + Octadecanoate (n-C18:0) -> AMP + Phosphatidylglycerol (dioctadecanoyl, n-C18:0) + Diphosphate in the cytosol. 2-acyl-glycerophospho-glycerol acyltransferase (n-C18:0), no gene assigned. MetaNetX MNXR94776.
- 2-Acyl-sn-glycero-3-phosphoglycerol (n-C18:1) + ATP + Octadecenoate (n-C18:1) -> AMP + Phosphatidylglycerol (dioctadec-11-enoyl, n-C18:1) + Diphosphate in the cytosol. 2-acyl-glycerophospho-glycerol acyltransferase (n-C18:1), no gene assigned. MetaNetX MNXR94777.
- Dodecanoyl-ACP (n-C12:0ACP) + H+ + Phosphate -> Acyl carrier protein + Dodecanoly-phosphate (n-C12:0) in the cytosol. Acyl-(acyl carrier protein):phosphate acyltransferase (C12:0), no gene assigned. MetaNetX MNXR95395.
- Dodecanoly-phosphate (n-C12:0) + Glycerol 3-phosphate -> 1-dodecanoyl-sn-glycerol 3-phosphate + H+ + Phosphate in the cytosol. Acyl-phosphate:glycerol-3-phosphate acyltransferase (C12:0), encoded by W298_S161_k141_8_89. MetaNetX MNXR95869.
- 1-dodecanoyl-sn-glycerol 3-phosphate + Dodecanoyl-ACP (n-C12:0ACP) -> Acyl carrier protein + 1,2-didodecanoyl-sn-glycerol 3-phosphate in the cytosol. 1-tetradecanoyl-sn-glycerol 3-phosphate O-acyltransferase (n-C12:0) (EC 2.3.1.51), no gene assigned. MetaNetX MNXR95558.
- CTP + H+ + 1,2-didodecanoyl-sn-glycerol 3-phosphate -> CDP-1,2-didodecanoylglycerol + Diphosphate in the cytosol. CDP-diacylglycerol synthetase (n-C12:0) (EC 2.7.7.41), encoded by W298_S161_k141_9_1. MetaNetX MNXR97154.
- CDP-1,2-didodecanoylglycerol + Glycerol 3-phosphate -> CMP + H+ + Phosphatidylglycerophosphate (didodecanoyl, n-C12:0) in the cytosol. Phosphatidylglycerol synthase (n-C12:0) (EC 2.7.8.5), no gene assigned. MetaNetX MNXR102589.
- H2O + Phosphatidylglycerophosphate (didodecanoyl, n-C12:0) -> Phosphatidylglycerol (didodecanoyl, n-C12:0) + Phosphate in the cytosol. Phosphatidylglycerol phosphate phosphatase (n-C14:0) (EC 3.1.3.27), no gene assigned. MetaNetX MNXR102560.
- H+ + Phosphate + Cis-tetradec-7-enoyl-[acyl-carrier protein] (n-C14:1) -> Acyl carrier protein + Tetradecanoyl-phosphate (n-C14:1) in the cytosol. Acyl-(acyl carrier protein):phosphate acyltransferase (C14:1), no gene assigned. MetaNetX MNXR95397.
- Glycerol 3-phosphate + Tetradecanoyl-phosphate (n-C14:1) -> 1-tetradec-7-enoyl-sn-glycerol 3-phosphate + H+ + Phosphate in the cytosol. Acyl-phosphate:glycerol-3-phosphate acyltransferase (C14:1), encoded by W298_S161_k141_8_89. MetaNetX MNXR95871.
- 1-tetradec-7-enoyl-sn-glycerol 3-phosphate + Cis-tetradec-7-enoyl-[acyl-carrier protein] (n-C14:1) -> Acyl carrier protein + 1,2-ditetradec-7-enoyl-sn-glycerol 3-phosphate in the cytosol. 1-tetradec-7-enoyl-sn-glycerol 3-phosphate O-acyltransferase (n-C14:1) (EC 2.3.1.51), no gene assigned. MetaNetX MNXR95560.
- H+ + Cis-hexadec-9-enoyl-[acyl-carrier protein] (n-C16:1) + Phosphate -> Acyl carrier protein + Hexadecanoyl-phosphate (n-C16:1) in the cytosol. Acyl-(acyl carrier protein):phosphate acyltransferase (C16:1), no gene assigned. MetaNetX MNXR95399.
- Glycerol 3-phosphate + Hexadecanoyl-phosphate (n-C16:1) -> 1-hexadec-9-enoyl-sn-glycerol 3-phosphate + H+ + Phosphate in the cytosol. Acyl-phosphate:glycerol-3-phosphate acyltransferase (C16:1), encoded by W298_S161_k141_8_89. MetaNetX MNXR95873.
- 1-hexadec-9-enoyl-sn-glycerol 3-phosphate + Cis-hexadec-9-enoyl-[acyl-carrier protein] (n-C16:1) -> Acyl carrier protein + 1,2-dihexadec-9-enoyl-sn-glycerol 3-phosphate in the cytosol. 1-hexadec-7-enoyl-sn-glycerol 3-phosphate O-acyltransferase (n-C16:1) (EC 2.3.1.51), no gene assigned. MetaNetX MNXR95564.
- CTP + H+ + 1,2-dihexadec-9-enoyl-sn-glycerol 3-phosphate -> CDP-1,2-dihexadec-9-enoylglycerol + Diphosphate in the cytosol. CDP-diacylglycerol synthetase (n-C16:1) (EC 2.7.7.41), encoded by W298_S161_k141_9_1. MetaNetX MNXR97159.
- CDP-1,2-dihexadec-9-enoylglycerol + Glycerol 3-phosphate -> CMP + H+ + Phosphatidylglycerophosphate (dihexadec-9-enoyl, n-C16:1) in the cytosol. Phosphatidylglycerol synthase (n-C16:1) (EC 2.7.8.5), no gene assigned. MetaNetX MNXR102594.
- H2O + Phosphatidylglycerophosphate (dihexadec-9-enoyl, n-C16:1) -> Phosphatidylglycerol (dihexadec-9-enoyl, n-C16:1) + Phosphate in the cytosol. Phosphatidylglycerol phosphate phosphatase (n-C16:1) (EC 3.1.3.27), no gene assigned. MetaNetX MNXR102565.
- CDP-1,2-dihexadec-9-enoylglycerol + L-Serine -> CMP + H+ + Phosphatidylserine (dihexadec-9-enoyl, n-C16:1) in the cytosol. Phosphatidylserine syntase (n-C16:1) (EC 2.7.8.8), no gene assigned. MetaNetX MNXR103270.
- H+ + Phosphatidylserine (dihexadec-9-enoyl, n-C16:1) -> CO2 + Phosphatidylethanolamine (dihexadec-9enoyl, n-C16:1) in the cytosol. Phosphatidylserine decarboxylase (n-C16:1) (EC 4.1.1.65), no gene assigned. MetaNetX MNXR103233.
- 1,2-Diacyl-sn-glycerol (didodecanoyl, n-C12:0) + ATP -> ADP + H+ + 1,2-didodecanoyl-sn-glycerol 3-phosphate in the cytosol. Diacylglycerol kinase (n-C12:0), no gene assigned. MetaNetX MNXR97091.
- 1,2-Diacyl-sn-glycerol (ditetradecanoyl, n-C14:0) + ATP -> ADP + H+ + 1,2-ditetradecanoyl-sn-glycerol 3-phosphate in the cytosol. Diacylglycerol kinase (n-C14:0), no gene assigned. MetaNetX MNXR97092.
- CTP + H+ + 1,2-ditetradecanoyl-sn-glycerol 3-phosphate -> CDP-1,2-ditetradecanoylglycerol + Diphosphate in the cytosol. CDP-diacylglycerol synthetase (n-C14:0) (EC 2.7.7.41), encoded by W298_S161_k141_9_1. MetaNetX MNXR97155.
- CDP-1,2-ditetradecanoylglycerol + H2O -> CMP + 2 H+ + 1,2-ditetradecanoyl-sn-glycerol 3-phosphate in the cytosol. CDP-Diacylglycerol pyrophostatase (n-C14:0) (EC 3.6.1.26), no gene assigned. MetaNetX MNXR96501.
- 1,2-Diacyl-sn-glycerol (dihexadecanoyl, n-C16:0) + ATP -> ADP + H+ + 1,2-dihexadecanoyl-sn-glycerol 3-phosphate in the cytosol. Diacylglycerol kinase (n-C16:0) (EC 2.7.1.107), no gene assigned. MetaNetX MNXR97094.
- CTP + H+ + 1,2-dihexadecanoyl-sn-glycerol 3-phosphate -> CDP-1,2-dihexadecanoylglycerol + Diphosphate in the cytosol. CDP-diacylglycerol synthetase (n-C16:0) (EC 2.7.7.41), encoded by W298_S161_k141_9_1. MetaNetX MNXR97157.
- CDP-1,2-dihexadecanoylglycerol + H2O -> CMP + 2 H+ + 1,2-dihexadecanoyl-sn-glycerol 3-phosphate in the cytosol. CDP-Diacylglycerol pyrophostatase (n-C16:0) (EC 3.6.1.26), no gene assigned. MetaNetX MNXR96503.
- 1,2-Diacyl-sn-glycerol (dihexadec-9-enoyl, n-C16:1) + ATP -> ADP + H+ + 1,2-dihexadec-9-enoyl-sn-glycerol 3-phosphate in the cytosol. Diacylglycerol kinase (n-C16:1), no gene assigned. MetaNetX MNXR97097.
- 1,2-Diacyl-sn-glycerol (dioctadecanoyl, n-C18:0) + ATP -> ADP + H+ + 1,2-dioctadecanoyl-sn-glycerol 3-phosphate in the cytosol. Diacylglycerol kinase (n-C18:0), no gene assigned. MetaNetX MNXR97098.
- CTP + H+ + 1,2-dioctadecanoyl-sn-glycerol 3-phosphate -> CDP-1,2-dioctadecanoylglycerol + Diphosphate in the cytosol. CDP-diacylglycerol synthetase (n-C18:0) (EC 2.7.7.41), encoded by W298_S161_k141_9_1. MetaNetX MNXR97160.
- CDP-1,2-dioctadecanoylglycerol + H2O -> CMP + 2 H+ + 1,2-dioctadecanoyl-sn-glycerol 3-phosphate in the cytosol. CDP-Diacylglycerol pyrophostatase (n-C18:0) (EC 3.6.1.26), no gene assigned. MetaNetX MNXR96506.
- 1,2-Diacyl-sn-glycerol (dioctadec-11-enoyl, n-C18:1) + ATP -> ADP + H+ + 1,2-dioctadec-11-enoyl-sn-glycerol 3-phosphate in the cytosol. Diacylglycerol kinase (n-C18:1), no gene assigned. MetaNetX MNXR97100.
- CTP + H+ + 1,2-dioctadec-11-enoyl-sn-glycerol 3-phosphate -> CDP-1,2-dioctadec-11-enoylglycerol + Diphosphate in the cytosol. CDP-diacylglycerol synthetase (n-C18:1) (EC 2.7.7.41), encoded by W298_S161_k141_9_1. MetaNetX MNXR97161.
- CDP-1,2-dioctadec-11-enoylglycerol + H2O -> CMP + 2 H+ + 1,2-dioctadec-11-enoyl-sn-glycerol 3-phosphate in the cytosol. CDP-Diacylglycerol pyrophostatase (n-C18:1) (EC 3.6.1.26), no gene assigned. MetaNetX MNXR96507.
- 2-tetradec-7-enoyl-sn-glycerol 3-phosphate + H2O -> Glycerol 3-phosphate + 2 H+ + Tetradecenoate (n-C14:1) in the cytosol. Lysophospholipase L2 (2-acylglycerophosphotidate, n-C14:1) (EC 3.1.1.5), no gene assigned. MetaNetX MNXR101164.
- Glycerol 3-phosphate + Cis-hexadec-9-enoyl-[acyl-carrier protein] (n-C16:1) -> 1-hexadec-9-enoyl-sn-glycerol 3-phosphate + Acyl carrier protein in the cytosol. Glycerol-3-phosphate acyltransferase (C16:1) (EC 2.3.1.15), encoded by W298_S161_k141_8_89. MetaNetX MNXR99859.
- 2-Acyl-sn-glycero-3-phosphoethanolamine (n-C14:1) + ATP + Tetradecenoate (n-C14:1) -> AMP + Phosphatidylethanolamine (ditetradec-7-enoyl, n-C14:1) + Diphosphate in the cytosol. 2-acyl-glycerophospho-ethanolamine acyltransferase (n-C14:1), no gene assigned. MetaNetX MNXR94759.
- 2-Acyl-sn-glycero-3-phosphoglycerol (n-C14:1) + ATP + Tetradecenoate (n-C14:1) -> AMP + Phosphatidylglycerol (ditetradec-7-enoyl, n-C14:1) + Diphosphate in the cytosol. 2-acyl-glycerophospho-glycerol acyltransferase (n-C14:1), no gene assigned. MetaNetX MNXR94773.
- 2-Acyl-sn-glycero-3-phosphoethanolamine (n-C16:1) + H2O -> Sn-Glycero-3-phosphoethanolamine + H+ + Hexadecenoate (n-C16:1) in the cytosol. Lysophospholipase L2 (2-acylglycerophosphoethanolamine, n-C16:1), no gene assigned. MetaNetX MNXR101187.
- Sn-Glycero-3-phosphoethanolamine + H2O -> Ethanolamine + Glycerol 3-phosphate + H+ in the cytosol. Glycerophosphodiester phosphodiesterase (Glycerophosphoethanolamine) (EC 3.1.4.2, 3.1.4.46), encoded by W298_S161_k141_119_100. Rhea 29319, 29320; KEGG R01470; MetaNetX MNXR100411.
- 2-Acyl-sn-glycero-3-phosphoglycerol (n-C12:0) + H2O -> Dodecanoate (n-C12:0) + Glycerophosphoglycerol + H+ in the cytosol. Lysophospholipase L2 (2-acylglycerophosphoglycerol, n-C12:0), no gene assigned. MetaNetX MNXR101190.
- 2-Acyl-sn-glycero-3-phosphoethanolamine (n-C12:0) + ATP + Dodecanoate (n-C12:0) -> AMP + Phosphatidylethanolamine (didodecanoyl, n-C12:0) + Diphosphate in the cytosol. 2-acyl-glycerophospho-ethanolamine acyltransferase (n-C12:0), no gene assigned. MetaNetX MNXR94757.
- Glycerophosphoglycerol + H2O -> Glycerol 3-phosphate + Glycerol + H+ in the cytosol. Glycerophosphodiester phosphodiesterase (Glycerophosphoglycerol) (EC 3.1.4.46), encoded by W298_S161_k141_119_100. MetaNetX MNXR100413.
- 2-Acyl-sn-glycero-3-phosphoglycerol (n-C16:1) + H2O -> Glycerophosphoglycerol + H+ + Hexadecenoate (n-C16:1) in the cytosol. Lysophospholipase L2 (2-acylglycerophosphoglycerol, n-C16:1), no gene assigned. MetaNetX MNXR101194.
- H2O + 1,2-didodecanoyl-sn-glycerol 3-phosphate -> 1,2-Diacyl-sn-glycerol (didodecanoyl, n-C12:0) + Phosphate in the periplasm. Phosphatidate phosphatase (periplasmic, n-C12:0), no gene assigned. MetaNetX MNXR102347.
- H2O + 1,2-ditetradecanoyl-sn-glycerol 3-phosphate -> 1,2-Diacyl-sn-glycerol (ditetradecanoyl, n-C14:0) + Phosphate in the periplasm. Phosphatidate phosphatase (periplasmic, n-C14:0), no gene assigned. MetaNetX MNXR102348.
- H2O + 1,2-dihexadecanoyl-sn-glycerol 3-phosphate -> 1,2-Diacyl-sn-glycerol (dihexadecanoyl, n-C16:0) + Phosphate in the periplasm. Phosphatidate phosphatase (periplasmic, n-C16:0) (EC 3.1.3.4), no gene assigned. MetaNetX MNXR102350.
- H2O + 1,2-dihexadec-9-enoyl-sn-glycerol 3-phosphate -> 1,2-Diacyl-sn-glycerol (dihexadec-9-enoyl, n-C16:1) + Phosphate in the periplasm. Phosphatidate phosphatase (periplasmic, n-C16:1), no gene assigned. MetaNetX MNXR102353.
- H2O + 1,2-dioctadecanoyl-sn-glycerol 3-phosphate -> 1,2-Diacyl-sn-glycerol (dioctadecanoyl, n-C18:0) + Phosphate in the periplasm. Phosphatidate phosphatase (periplasmic, n-C18:0), no gene assigned. MetaNetX MNXR102354.
- H2O + 1,2-dioctadec-11-enoyl-sn-glycerol 3-phosphate -> 1,2-Diacyl-sn-glycerol (dioctadec-11-enoyl, n-C18:1) + Phosphate in the periplasm. Phosphatidate phosphatase (periplasmic, n-C18:1), no gene assigned. MetaNetX MNXR102356.
- H2O + 1,2-ditetradec-7-enoyl-sn-glycerol 3-phosphate -> 2-tetradec-7-enoyl-sn-glycerol 3-phosphate + Tetradecenoate (n-C14:1) in the periplasm. Phospholipase A1 (phosphatidate, n-C14:1) (periplasm) (EC 3.1.1.32), no gene assigned. MetaNetX MNXR102969.
- H2O + Phosphatidylethanolamine (didodecanoyl, n-C12:0) -> 2-Acyl-sn-glycero-3-phosphoethanolamine (n-C12:0) + Dodecanoate (n-C12:0) + H+ in the periplasm. Phospholipase A1 (phosphatidylethanolamine, n-C12:0) (periplasm), no gene assigned. MetaNetX MNXR102974.
- H2O + Phosphatidylethanolamine (ditetradec-7-enoyl, n-C14:1) -> 2-Acyl-sn-glycero-3-phosphoethanolamine (n-C14:1) + H+ + Tetradecenoate (n-C14:1) in the periplasm. Phospholipase A1 (phosphatidylethanolamine, n-C14:1) (periplasm), no gene assigned. MetaNetX MNXR102976.
- H2O + Phosphatidylethanolamine (dihexadec-9enoyl, n-C16:1) -> 2-Acyl-sn-glycero-3-phosphoethanolamine (n-C16:1) + H+ + Hexadecenoate (n-C16:1) in the periplasm. Phospholipase A1 (phosphatidylethanolamine, n-C16:1) (periplasm), no gene assigned. MetaNetX MNXR102978.
- H2O + Phosphatidylglycerol (didodecanoyl, n-C12:0) -> 2-Acyl-sn-glycero-3-phosphoglycerol (n-C12:0) + Dodecanoate (n-C12:0) + H+ in the periplasm. Phospholipase A1 (phosphatidylglycerol, n-C12:0) (periplasm), no gene assigned. MetaNetX MNXR102981.
- H2O + Phosphatidylglycerol (ditetradecanoyl, n-C14:0) -> 2-Acyl-sn-glycero-3-phosphoglycerol (n-C14:0) + H+ + Tetradecanoate (n-C14:0) in the periplasm. Phospholipase A1 (phosphatidylglycerol, n-C14:0) (periplasm), no gene assigned. MetaNetX MNXR102982.
- H2O + Phosphatidylglycerol (ditetradec-7-enoyl, n-C14:1) -> 2-Acyl-sn-glycero-3-phosphoglycerol (n-C14:1) + H+ + Tetradecenoate (n-C14:1) in the periplasm. Phospholipase A1 (phosphatidylglycerol, n-C14:1) (periplasm), no gene assigned. MetaNetX MNXR102983.
- H2O + Phosphatidylglycerol (dihexadecanoyl, n-C16:0) -> 2-Acyl-sn-glycero-3-phosphoglycerol (n-C16:0) + H+ + Hexadecanoate (n-C16:0) in the periplasm. Phospholipase A1 (phosphatidylglycerol, n-C16:0) (periplasm), no gene assigned. MetaNetX MNXR102984.
- H2O + Phosphatidylglycerol (dihexadec-9-enoyl, n-C16:1) -> 2-Acyl-sn-glycero-3-phosphoglycerol (n-C16:1) + H+ + Hexadecenoate (n-C16:1) in the periplasm. Phospholipase A1 (phosphatidylglycerol, n-C16:1) (periplasm), no gene assigned. MetaNetX MNXR102985.
- H2O + Phosphatidylglycerol (dioctadecanoyl, n-C18:0) -> 2-Acyl-sn-glycero-3-phosphoglycerol (n-C18:0) + H+ + Octadecanoate (n-C18:0) in the periplasm. Phospholipase A1 (phosphatidylglycerol, n-C18:0) (periplasm), no gene assigned. MetaNetX MNXR102986.
- H2O + Phosphatidylglycerol (dioctadec-11-enoyl, n-C18:1) -> 2-Acyl-sn-glycero-3-phosphoglycerol (n-C18:1) + H+ + Octadecenoate (n-C18:1) in the periplasm. Phospholipase A1 (phosphatidylglycerol, n-C18:1) (periplasm), no gene assigned. MetaNetX MNXR102987.

Subsystem: Glycerophospholipid metabolism